bg11-EX_photon_e:706.676-1_a_sunrise_30Context_Model (extrevaro/e-merlin): Transport, Outer Membrane Porin
Organism: an organism or community that the file does not name
18 reactions and 5 genes.
The model file names no subsystems; reactions are grouped by the subsystem or pathway that their identifiers have in BiGG, VMH, KEGG or MetaCyc, so a group may be only a fragment of its pathway.

- CO2 [extracellular space] <-> CO2 [periplasm]. CO2 transport via diffusion (extracellular to periplasm), no gene assigned.
- Nitrate [extracellular space] <-> Nitrate [periplasm]. Nitrate transport via diffusion (extracellular to periplasm), no gene assigned.
- Potassium [extracellular space] <-> Potassium [periplasm]. Potassium transport via diffusion (extracellular to periplasm), no gene assigned.
- Sulfate [extracellular space] <-> Sulfate [periplasm]. Sulfate transport via diffusion (extracellular to periplasm), encoded by SGL_RS15380.
- Phosphate [extracellular space] <-> Phosphate [periplasm]. Phosphate transport via diffusion (extracellular to periplasm), no gene assigned.
- Molybdate [extracellular space] <-> Molybdate [periplasm]. Molybdate transport via diffusion (extracellular to periplasm), no gene assigned.
- Iron (Fe3+) [extracellular space] <-> Iron (Fe3+) [periplasm]. Iron (III) transport via diffusion (extracellular to periplasm), no gene assigned.
- Fe2+ [extracellular space] <-> Fe2+ [periplasm]. Iron (II) transport via diffusion (extracellular to periplasm), encoded by SGL_RS05125.
- Sodium [extracellular space] <-> Sodium [periplasm]. Sodium transport via diffusion (extracellular to periplasm), no gene assigned.
- Manganese [extracellular space] <-> Manganese [periplasm]. Manganese (Mn+2) transport via diffusion (extracellular to periplasm), no gene assigned.
- Magnesium [extracellular space] <-> Magnesium [periplasm]. Magnesium (Mg+2) transport via diffusion (extracellular to periplasm), encoded by SGL_RS16275 or SGL_RS16695.
- O2 [extracellular space] <-> O2 [periplasm]. Oxygen transport via diffusion (extracellular to periplasm), no gene assigned.
- H2O [extracellular space] <-> H2O [periplasm]. H2O transport via diffusion (extracellular to periplasm), no gene assigned.
- Copper [extracellular space] <-> Copper [periplasm]. Copper (Cu+2) transport via diffusion (extracellular to periplasm), no gene assigned.
- Zinc [extracellular space] <-> Zinc [periplasm]. Zinc (Zn+2) transport via diffusion (extracellular to periplasm), no gene assigned.
- Co2+ [extracellular space] <-> Co2+ [periplasm]. Cobalt (Co+2) transport via diffusion (extracellular to periplasm), no gene assigned.
- Calcium [extracellular space] <-> Calcium [periplasm]. Calcium (Ca+2) transport via diffusion (extracellular to periplasm) (EC 3.6.3.8), encoded by SGL_RS10015.
- H+ [extracellular space] <-> H+ [periplasm]. Proton transport via diffusion (extracellular to periplasm), no gene assigned.

Genes: SGL_RS15380, SGL_RS05125, SGL_RS16275, SGL_RS16695, SGL_RS10015